Nucleotide metabolism - Serinus canaria (common canary)
KEGG pathway scan01232
Organism: Serinus canaria (common canary) (Eukaryotes > Animals > Birds > Passeriformes)
Genes are placed on KEGG's reference pathway by orthology. The organism may not use every step.
Class: Pathway map

Deoxyribonucleotide biosynthesis, ADP/GDP/CDP/UDP => dATP/dGTP/dCTP/dUTP (module M00053, complete in this genome):
1. ADP => dADP. dADP + Thioredoxin disulfide + H2O <=> Thioredoxin + ADP (R02017, EC 1.17.4.1). Catalysed by ribonucleoside-diphosphate reductase subunit M1: RRM1 (103823822); ribonucleoside-diphosphate reductase subunit M2: RRM2B (103813925), RRM2 (103820481).
2. dADP <=> dATP. ATP + dADP <=> ADP + dATP (R01137, EC 2.7.4.6). Catalysed by nucleoside-diphosphate kinase: NME4 (103817936), NME3 (103817952), 103819810, 103819811, NME6 (103822490), NME7 (103827072); adenylate/nucleoside-diphosphate kinase: AK9 (103822207).
3. New starting compound: GDP => dGDP. dGDP + Thioredoxin disulfide + H2O <=> GDP + Thioredoxin (R02019, EC 1.17.4.1). Catalysed by ribonucleoside-diphosphate reductase subunit M1: RRM1; ribonucleoside-diphosphate reductase subunit M2: RRM2B, RRM2.
4. dGDP <=> dGTP. ATP + dGDP <=> ADP + dGTP (R01857, EC 2.7.4.6). Catalysed by nucleoside-diphosphate kinase: NME4, NME3, 103819810, 103819811, NME6, NME7; adenylate/nucleoside-diphosphate kinase: AK9.
5. New starting compound: CDP => dCDP. dCDP + Thioredoxin disulfide + H2O <=> Thioredoxin + CDP (R02024, EC 1.17.4.1). Catalysed by ribonucleoside-diphosphate reductase subunit M1: RRM1; ribonucleoside-diphosphate reductase subunit M2: RRM2B, RRM2.
6. dCDP <=> dCTP. ATP + dCDP <=> ADP + dCTP (R02326, EC 2.7.4.6). Catalysed by nucleoside-diphosphate kinase: NME4, NME3, 103819810, 103819811, NME6, NME7; adenylate/nucleoside-diphosphate kinase: AK9.
7. New starting compound: UDP <=> dUDP. dUDP + Thioredoxin disulfide + H2O <=> Thioredoxin + UDP (R02018, EC 1.17.4.1). Catalysed by ribonucleoside-diphosphate reductase subunit M1: RRM1; ribonucleoside-diphosphate reductase subunit M2: RRM2B, RRM2.
8. dUDP <=> dUTP. ATP + dUDP <=> ADP + dUTP (R02331, EC 2.7.4.6). Catalysed by nucleoside-diphosphate kinase: NME4, NME3, 103819810, 103819811, NME6, NME7; adenylate/nucleoside-diphosphate kinase: AK9.

Adenine ribonucleotide degradation, AMP => Urate (module M00958, complete in this genome):
1. AMP => IMP. AMP + H2O <=> IMP + Ammonia (R00181, EC 3.5.4.6). Catalysed by AMP deaminase: AMPD1 (103822327), AMPD2 (103822425), AMPD3 (103826803).
2. IMP => Inosine. IMP + H2O <=> Inosine + Orthophosphate (R01126, EC 3.1.3.5). Catalysed by 5'-nucleotidase: NT5C2 (103813849), NT5M (103817843), NT5C (103819841), NT5C1B (103820752), 103822721, NT5C1A (103823558), 103826746; 5'-nucleotidase: NT5E (103822426).
3. From the substrate of step 1: AMP => Adenosine. AMP + H2O <=> Adenosine + Orthophosphate (R00183, EC 3.1.3.5). Catalysed by 5'-nucleotidase: NT5C2, NT5M, NT5C, NT5C1B, 103822721, NT5C1A, 103826746; 5'-nucleotidase: NT5E.
4. Adenosine => Inosine. Adenosine + H2O <=> Inosine + Ammonia (R01560, EC 3.5.4.4). Catalysed by adenosine deaminase: ADA (103818803); purine-nucleoside/S-methyl-5'-thioadenosine phosphorylase / adenosine deaminase: LACC1 (103812580); adenosine deaminase CECR1: ADA2 (103820464).
5. Inosine <=> Hypoxanthine. Inosine + Orthophosphate <=> Hypoxanthine + alpha-D-Ribose 1-phosphate (R01863, EC 2.4.2.1). Catalysed by purine-nucleoside phosphorylase: PNP (103816832), PNP (115484136); purine-nucleoside/S-methyl-5'-thioadenosine phosphorylase / adenosine deaminase: LACC1.
6. Hypoxanthine => Xanthine. Hypoxanthine + NAD+ + H2O <=> Xanthine + NADH + H+ (R01768, EC 1.17.1.4). Catalysed by xanthine dehydrogenase/oxidase: XDH (103821303). Alternatively: Hypoxanthine + Oxygen + H2O <=> Xanthine + Hydrogen peroxide (R01769, EC 1.17.3.2). Catalysed by xanthine dehydrogenase/oxidase: XDH.
7. Xanthine => Urate. Xanthine + NAD+ + H2O <=> Urate + NADH + H+ (R02103, EC 1.17.1.4). Catalysed by xanthine dehydrogenase/oxidase: XDH. Alternatively: Xanthine + H2O + Oxygen <=> Urate + Hydrogen peroxide (R02107, EC 1.17.3.2). Catalysed by xanthine dehydrogenase/oxidase: XDH.

Pyrimidine deoxyribonucleotide biosynthesis, UDP => dTTP (module M00938, complete in this genome):
1. UDP <=> dUDP. Reaction R02018 (RRM1, RRM2B, RRM2), as in step 7 of module M00053.
2. dUDP <=> dUTP. Reaction R02331 (NME4, NME3, 103819810, 103819811, NME6, NME7, AK9), as in step 8 of module M00053.
3. dUTP => dUMP. dUTP + H2O <=> dUMP + Diphosphate (R02100, EC 3.6.1.23). Catalysed by dUTP diphosphatase: DUT (103816017).
4. dUMP => dTMP. dUMP + 5,10-Methylenetetrahydrofolate <=> Dihydrofolate + dTMP (R02101, EC 2.1.1.45). Catalysed by thymidylate synthase: TYMS (103826947).
5. dTMP => dTDP. ATP + dTMP <=> ADP + dTDP (R02094, EC 2.7.4.9). Catalysed by dTMP kinase: DTYMK (103815694).
6. dTDP <=> dTTP. ATP + dTDP <=> ADP + dTTP (R02093, EC 2.7.4.6). Catalysed by nucleoside-diphosphate kinase: NME4, NME3, 103819810, 103819811, NME6, NME7; adenylate/nucleoside-diphosphate kinase: AK9.

Adenine ribonucleotide biosynthesis, IMP => ADP,ATP (module M00049, complete in this genome):
1. IMP => N6-(1,2-Dicarboxyethyl)-AMP. GTP + IMP + L-Aspartate <=> GDP + Orthophosphate + N6-(1,2-Dicarboxyethyl)-AMP (R01135, EC 6.3.4.4). Catalysed by adenylosuccinate synthase: ADSS2 (103821862), ADSS1 (103826864).
2. N6-(1,2-Dicarboxyethyl)-AMP => AMP. N6-(1,2-Dicarboxyethyl)-AMP <=> Fumarate + AMP (R01083, EC 4.3.2.2). Catalysed by adenylosuccinate lyase: ADSL (103813281).
3. AMP <=> ADP. ATP + AMP <=> 2 ADP (R00127, EC 2.7.4.3). Catalysed by adenylate kinase: AK5 (103814943), AK4 (103815219), AK1 (103819041), AK8 (103819136), AK2 (103823491), AK7 (103826881); adenylate kinase: AK6 (103823077); adenylate/nucleoside-diphosphate kinase: AK9. Alternatively: Nucleoside triphosphate + AMP <=> NDP + ADP (R00333, EC 2.7.4.10). Catalysed by nucleoside-triphosphate--adenylate kinase: AK3 (103823834).
4. ADP <=> ATP. ATP + NDP <=> ADP + Nucleoside triphosphate (R00331, EC 2.7.4.6). Catalysed by nucleoside-diphosphate kinase: NME4, NME3, 103819810, 103819811, NME6, NME7; adenylate/nucleoside-diphosphate kinase: AK9.

Guanine ribonucleotide biosynthesis, IMP => GDP,GTP (module M00050, complete in this genome):
1. IMP => Xanthosine 5'-phosphate. IMP + NAD+ + H2O <=> Xanthosine 5'-phosphate + NADH + H+ (R01130, EC 1.1.1.205). Catalysed by IMP dehydrogenase: IMPDH2 (103817188), 115485173.
2. Xanthosine 5'-phosphate => GMP. ATP + Xanthosine 5'-phosphate + Ammonia <=> AMP + Diphosphate + GMP (R01230, EC 6.3.5.2). Catalysed by GMP synthase (glutamine-hydrolysing): GMPS (103815258). Alternatively: ATP + Xanthosine 5'-phosphate + L-Glutamine + H2O <=> AMP + Diphosphate + GMP + L-Glutamate (R01231, EC 6.3.5.2). Catalysed by GMP synthase (glutamine-hydrolysing): GMPS.
3. GMP <=> GDP. ATP + GMP <=> ADP + GDP (R00332, EC 2.7.4.8). Catalysed by guanylate kinase: GUK1 (103812681).
4. GDP <=> GTP. ATP + GDP <=> ADP + GTP (R00330, EC 2.7.4.6). Catalysed by nucleoside-diphosphate kinase: NME4, NME3, 103819810, 103819811, NME6, NME7; adenylate/nucleoside-diphosphate kinase: AK9.

Pyrimidine ribonucleotide biosynthesis, UMP => UDP/UTP,CDP/CTP (module M00052, complete in this genome):
1. UMP <=> UDP. ATP + UMP <=> ADP + UDP (R00158, EC 2.7.4.14). Catalysed by UMP-CMP kinase: CMPK1 (103815002); UMP-CMP kinase 2, mitochondrial: CMPK2 (103822890).
2. UDP <=> UTP. ATP + UDP <=> ADP + UTP (R00156, EC 2.7.4.6). Catalysed by nucleoside-diphosphate kinase: NME4, NME3, 103819810, 103819811, NME6, NME7; adenylate/nucleoside-diphosphate kinase: AK9.
3. UTP => CTP. ATP + UTP + Ammonia <=> ADP + Orthophosphate + CTP (R00571, EC 6.3.4.2). Catalysed by CTP synthase: CTPS2 (103815828), CTPS1 (103822565). Alternatively: ATP + UTP + L-Glutamine + H2O <=> ADP + Orthophosphate + CTP + L-Glutamate (R00573, EC 6.3.4.2). Catalysed by CTP synthase: CTPS2, CTPS1.
4. CTP <=> CDP. ATP + CDP <=> ADP + CTP (R00570, EC 2.7.4.6). Catalysed by nucleoside-diphosphate kinase: NME4, NME3, 103819810, 103819811, NME6, NME7; adenylate/nucleoside-diphosphate kinase: AK9.

Guanine ribonucleotide degradation, GMP => Urate (module M00959, complete in this genome):
1. GMP => Guanosine. GMP + H2O <=> Guanosine + Orthophosphate (R01227, EC 3.1.3.5). Catalysed by 5'-nucleotidase: NT5C2, NT5M, NT5C, NT5C1B, 103822721, NT5C1A, 103826746; 5'-nucleotidase: NT5E.
2. Guanosine <=> Guanine. Guanosine + Orthophosphate <=> Guanine + alpha-D-Ribose 1-phosphate (R02147, EC 2.4.2.1). Catalysed by purine-nucleoside phosphorylase: PNP; purine-nucleoside/S-methyl-5'-thioadenosine phosphorylase / adenosine deaminase: LACC1.
3. Guanine => Xanthine. Guanine + H2O <=> Xanthine + Ammonia (R01676, EC 3.5.4.3). Catalysed by guanine deaminase: GDA (103822863).
4. Xanthine => Urate. Reaction R02103 (XDH), as in step 7 of module M00958. Alternatively: Reaction R02107 (XDH), as in step 7 of module M00958.

Further reactions:
* ADP => AMP. ADP + H2O <=> AMP + Orthophosphate (R00122, EC 3.6.1.5). Catalysed by apyrase: ENTPD3 (103812958), ENTPD1 (103813899), 103819192, 108962491, ENTPD8 (108962522).
* Adenine <=> AMP. AMP + Diphosphate <=> Adenine + 5-Phospho-alpha-D-ribose 1-diphosphate (R00190, EC 2.4.2.7). Catalysed by adenine phosphoribosyltransferase: APRT (103816888).
* Hypoxanthine => IMP. IMP + Diphosphate <=> Hypoxanthine + 5-Phospho-alpha-D-ribose 1-diphosphate (R01132, EC 2.4.2.8). Catalysed by hypoxanthine phosphoribosyltransferase: 103816789, HPRT1 (103824492).
* GDP => GMP. GDP + H2O <=> GMP + Orthophosphate (R00328, EC 3.6.1.5, 3.6.1.6). Catalysed by apyrase: ENTPD3, ENTPD1, 103819192, 108962491, ENTPD8; ectonucleoside triphosphate diphosphohydrolase 5/6: ENTPD6 (103821292), ENTPD5 (103826533); soluble calcium-activated nucleotidase 1: CANT1 (103819741); ectonucleoside triphosphate diphosphohydrolase 4: ENTPD4 (103824429).
* GMP => IMP. IMP + Ammonia + NADP+ <=> GMP + NADPH + H+ (R01134, EC 1.7.1.7). Catalysed by GMP reductase: GMPR (103812567).
* Deoxyguanosine => dGMP. ATP + Deoxyguanosine <=> ADP + dGMP (R01967, EC 2.7.1.113). Catalysed by deoxycitidine/deoxyadenosine/deoxyguanosine kinase: 103817288, DCK (103823424); deoxyguanosine kinase: DGUOK (103824908).
* dGMP => Deoxyguanosine. dGMP + H2O <=> Deoxyguanosine + Orthophosphate (R01968, EC 3.1.3.5, 3.1.3.89). Catalysed by 5'-nucleotidase: NT5C2, NT5M, NT5C, NT5C1B, 103822721, NT5C1A, 103826746; 5'-deoxynucleotidase: HDDC2 (103821982); 5'-nucleotidase: NT5E.
* Deoxyguanosine <=> Guanine. Deoxyguanosine + Orthophosphate <=> Guanine + 2-Deoxy-D-ribose 1-phosphate (R01969, EC 2.4.2.1). Catalysed by purine-nucleoside phosphorylase: PNP.
* Guanine => GMP. GMP + Diphosphate <=> Guanine + 5-Phospho-alpha-D-ribose 1-diphosphate (R01229, EC 2.4.2.8). Catalysed by hypoxanthine phosphoribosyltransferase: 103816789, HPRT1.
* dGMP <=> dGDP. ATP + dGMP <=> ADP + dGDP (R02090, EC 2.7.4.8). Catalysed by guanylate kinase: GUK1.
* CDP => CMP. CDP + H2O <=> CMP + Orthophosphate (R00514, EC 3.6.1.5). Catalysed by apyrase: ENTPD3, ENTPD1, 103819192, 108962491, ENTPD8.
* UMP => Uridine. UMP + H2O <=> Uridine + Orthophosphate (R00963, EC 3.1.3.5). Catalysed by 5'-nucleotidase: NT5C2, NT5M, NT5C, NT5C1B, 103822721, NT5C1A, 103826746; 5'-nucleotidase: NT5E.
* Uridine => UMP. ATP + Uridine <=> ADP + UMP (R00964, EC 2.7.1.48). Catalysed by uridine kinase: UCKL1 (103818701), UCK1 (103819139), UCK2 (103823398), 103824596.
* Uridine => UMP. GTP + Uridine <=> GDP + UMP (R00968, EC 2.7.1.48). Catalysed by uridine kinase: UCKL1, UCK1, UCK2, 103824596.
* Uridine <=> Uracil. Uridine + Orthophosphate <=> Uracil + alpha-D-Ribose 1-phosphate (R01876, EC 2.4.2.3). Catalysed by uridine phosphorylase: UPP2 (103814609), UPP1 (103822868).
* CMP => Cytidine. CMP + H2O <=> Cytidine + Orthophosphate (R00511, EC 3.1.3.5, 3.1.3.91). Catalysed by 5'-nucleotidase: NT5C2, NT5M, NT5C, NT5C1B, 103822721, NT5C1A, 103826746; 5'-nucleotidase: NT5E; 7-methylguanosine nucleotidase: NT5C3A (103821105), NT5C3B (103821735).
* Cytidine => CMP. ATP + Cytidine <=> ADP + CMP (R00513, EC 2.7.1.48). Catalysed by uridine kinase: UCKL1, UCK1, UCK2, 103824596.
* CMP <=> CDP. ATP + CMP <=> ADP + CDP (R00512, EC 2.7.4.14). Catalysed by UMP-CMP kinase: CMPK1; UMP-CMP kinase 2, mitochondrial: CMPK2.
* Cytidine => CMP. GTP + Cytidine <=> GDP + CMP (R00517, EC 2.7.1.48). Catalysed by uridine kinase: UCKL1, UCK1, UCK2, 103824596.
* Cytidine => Uridine. Cytidine + H2O <=> Uridine + Ammonia (R01878, EC 3.5.4.5). Catalysed by cytidine deaminase: CDA (103824336).
* dCMP => dUMP. dCMP + H2O <=> dUMP + Ammonia (R01663, EC 3.5.4.12). Catalysed by dCMP deaminase: DCTD (103826211).
* dUMP => dUDP. ATP + dUMP <=> ADP + dUDP (R02098, EC 2.7.4.9). Catalysed by dTMP kinase: DTYMK.
* dUMP => Deoxyuridine. dUMP + H2O <=> Deoxyuridine + Orthophosphate (R02102, EC 3.1.3.5, 3.1.3.89). Catalysed by 5'-nucleotidase: NT5C2, NT5M, NT5C, NT5C1B, 103822721, NT5C1A, 103826746; 5'-deoxynucleotidase: HDDC2; 5'-nucleotidase: NT5E.
* Deoxyuridine => dUMP. ATP + Deoxyuridine <=> ADP + dUMP (R02099, EC 2.7.1.21). Catalysed by thymidine kinase: TK1 (103819737), TK2 (103821136).
* dCMP => Deoxycytidine. dCMP + H2O <=> Deoxycytidine + Orthophosphate (R01664, EC 3.1.3.5, 3.1.3.89). Catalysed by 5'-nucleotidase: NT5C2, NT5M, NT5C, NT5C1B, 103822721, NT5C1A, 103826746; 5'-deoxynucleotidase: HDDC2; 5'-nucleotidase: NT5E.
* Deoxycytidine => dCMP. ATP + Deoxycytidine <=> ADP + dCMP (R01666, EC 2.7.1.74). Catalysed by deoxycitidine/deoxyadenosine/deoxyguanosine kinase: 103817288, DCK.
* dCMP <=> dCDP. ATP + dCMP <=> ADP + dCDP (R01665, EC 2.7.4.14). Catalysed by UMP-CMP kinase: CMPK1; UMP-CMP kinase 2, mitochondrial: CMPK2.
* Deoxycytidine => Deoxyuridine. Deoxycytidine + H2O <=> Deoxyuridine + Ammonia (R02485, EC 3.5.4.5). Catalysed by cytidine deaminase: CDA.
* dTMP => Thymidine. dTMP + H2O <=> Thymidine + Orthophosphate (R01569, EC 3.1.3.5, 3.1.3.89). Catalysed by 5'-nucleotidase: NT5C2, NT5M, NT5C, NT5C1B, 103822721, NT5C1A, 103826746; 5'-deoxynucleotidase: HDDC2; 5'-nucleotidase: NT5E.
* Thymidine => dTMP. ATP + Thymidine <=> ADP + dTMP (R01567, EC 2.7.1.21). Catalysed by thymidine kinase: TK1, TK2.
* Thymidine <=> Thymine. Thymidine + Orthophosphate <=> Thymine + 2-Deoxy-D-ribose 1-phosphate (R01570, EC 2.4.2.4). Catalysed by thymidine phosphorylase: TYMP (103825416).
* dTDP => dTMP. dTDP + H2O <=> dTMP + Orthophosphate (R02092, EC 3.6.1.5). Catalysed by apyrase: ENTPD3, ENTPD1, 103819192, 108962491, ENTPD8.
* dTTP => dTDP. dTTP + H2O <=> dTDP + Orthophosphate (R02095, EC 3.6.1.5). Catalysed by apyrase: ENTPD3, ENTPD1, 103819192, 108962491, ENTPD8.
* dTTP => dTMP. dTTP + H2O <=> dTMP + Diphosphate (R11323, EC 3.6.1.9, 3.6.1.-). Catalysed by ectonucleotide pyrophosphatase/phosphodiesterase family member 1/3: ENPP1 (103820540), ENPP3 (103820607); putative bifunctional nucleoside triphosphate pyrophosphatase / methyltransferase: ASMTL (103812319).
* Adenosine <=> AMP. ATP + Adenosine <=> ADP + AMP (R00185, EC 2.7.1.20). Catalysed by adenosine kinase: ADK (103814002).
* Adenosine <=> Adenine. Adenosine + Orthophosphate <=> Adenine + alpha-D-Ribose 1-phosphate (R01561, EC 2.4.2.1). Catalysed by purine-nucleoside phosphorylase: PNP; purine-nucleoside/S-methyl-5'-thioadenosine phosphorylase / adenosine deaminase: LACC1.
* Xanthine => Xanthosine 5'-phosphate. Xanthosine 5'-phosphate + Diphosphate <=> Xanthine + 5-Phospho-alpha-D-ribose 1-diphosphate (R02142, EC 2.4.2.8). Catalysed by hypoxanthine phosphoribosyltransferase: 103816789, HPRT1.
* Xanthosine 5'-phosphate => Xanthosine. Xanthosine 5'-phosphate + H2O <=> Xanthosine + Orthophosphate (R02719, EC 3.1.3.5). Catalysed by 5'-nucleotidase: NT5C2, NT5M, NT5C, NT5C1B, 103822721, NT5C1A, 103826746; 5'-nucleotidase: NT5E.
* Xanthosine <=> Xanthine. Xanthosine + Orthophosphate <=> Xanthine + alpha-D-Ribose 1-phosphate (R02297, EC 2.4.2.1). Catalysed by purine-nucleoside phosphorylase: PNP.
* ATP => ADP. ATP + H2O <=> ADP + Orthophosphate (R00086, EC 3.6.1.15, 3.6.1.5, 3.6.1.-). Catalysed by adenosinetriphosphatase: ENTPD2 (103819090); apyrase: ENTPD3, ENTPD1, 103819192, 108962491, ENTPD8; nucleoside-triphosphatase: NTPCR (103818513).
* ATP => AMP. ATP + H2O <=> AMP + Diphosphate (R00087, EC 3.6.1.9). Catalysed by ectonucleotide pyrophosphatase/phosphodiesterase family member 1/3: ENPP1, ENPP3.
* GTP => GDP. GTP + H2O <=> GDP + Orthophosphate (R00335, EC 3.6.1.5). Catalysed by apyrase: ENTPD3, ENTPD1, 103819192, 108962491, ENTPD8.
* GTP => GMP. GTP + H2O <=> GMP + Diphosphate (R00426, EC 3.6.1.9). Catalysed by ectonucleotide pyrophosphatase/phosphodiesterase family member 1/3: ENPP1, ENPP3.
* UTP => UDP. UTP + H2O <=> UDP + Orthophosphate (R00159, EC 3.6.1.5). Catalysed by apyrase: ENTPD3, ENTPD1, 103819192, 108962491, ENTPD8.
* UTP => UMP. UTP + H2O <=> UMP + Diphosphate (R00662, EC 3.6.1.9, 3.6.1.-). Catalysed by ectonucleotide pyrophosphatase/phosphodiesterase family member 1/3: ENPP1, ENPP3; putative bifunctional nucleoside triphosphate pyrophosphatase / methyltransferase: ASMTL.
* CTP => CMP. CTP + H2O <=> CMP + Diphosphate (R00515, EC 3.6.1.9, 3.6.1.-). Catalysed by ectonucleotide pyrophosphatase/phosphodiesterase family member 1/3: ENPP1, ENPP3; putative bifunctional nucleoside triphosphate pyrophosphatase / methyltransferase: ASMTL.
* CTP => CDP. CTP + H2O <=> CDP + Orthophosphate (R00569, EC 3.6.1.5). Catalysed by apyrase: ENTPD3, ENTPD1, 103819192, 108962491, ENTPD8.
* XTP => Xanthosine 5'-phosphate. XTP + H2O <=> Xanthosine 5'-phosphate + Diphosphate (R02720, EC 3.6.1.66). Catalysed by XTP/dITP diphosphohydrolase: ITPA (103823409).
* dIDP <=> dITP. ATP + dIDP <=> ADP + dITP (R03530, EC 2.7.4.6). Catalysed by nucleoside-diphosphate kinase: NME4, NME3, 103819810, 103819811, NME6, NME7; adenylate/nucleoside-diphosphate kinase: AK9.
* dITP => 2'-Deoxyinosine 5'-phosphate. dITP + H2O <=> 2'-Deoxyinosine 5'-phosphate + Diphosphate (R03531, EC 3.6.1.66). Catalysed by XTP/dITP diphosphohydrolase: ITPA.
* 2'-Deoxyinosine 5'-phosphate => Deoxyinosine. 2'-Deoxyinosine 5'-phosphate + H2O <=> Deoxyinosine + Orthophosphate (R12958, EC 3.1.3.5, 3.1.3.89). Catalysed by 5'-nucleotidase: NT5C2, NT5M, NT5C, NT5C1B, 103822721, NT5C1A, 103826746; 5'-deoxynucleotidase: HDDC2; 5'-nucleotidase: NT5E.
* Deoxyinosine <=> Hypoxanthine. Deoxyinosine + Orthophosphate <=> Hypoxanthine + 2-Deoxy-D-ribose 1-phosphate (R02748, EC 2.4.2.1). Catalysed by purine-nucleoside phosphorylase: PNP.
* ITP => IDP. ITP + H2O <=> IDP + Orthophosphate (R00719, EC 3.6.1.5). Catalysed by apyrase: ENTPD3, ENTPD1, 103819192, 108962491, ENTPD8.
* IDP <=> ITP. ATP + IDP <=> ADP + ITP (R00722, EC 2.7.4.6). Catalysed by nucleoside-diphosphate kinase: NME4, NME3, 103819810, 103819811, NME6, NME7; adenylate/nucleoside-diphosphate kinase: AK9.
* IDP => IMP. IDP + H2O <=> IMP + Orthophosphate (R00961, EC 3.6.1.5, 3.6.1.6). Catalysed by apyrase: ENTPD3, ENTPD1, 103819192, 108962491, ENTPD8; ectonucleoside triphosphate diphosphohydrolase 5/6: ENTPD6, ENTPD5; soluble calcium-activated nucleotidase 1: CANT1; ectonucleoside triphosphate diphosphohydrolase 4: ENTPD4.
* dAMP <=> dADP. ATP + dAMP <=> ADP + dADP (R01547, EC 2.7.4.3). Catalysed by adenylate kinase: AK5, AK4, AK1, AK8, AK2, AK7; adenylate kinase: AK6; adenylate/nucleoside-diphosphate kinase: AK9.
* dAMP => Deoxyadenosine. dAMP + H2O <=> Deoxyadenosine + Orthophosphate (R02088, EC 3.1.3.5, 3.1.3.89). Catalysed by 5'-nucleotidase: NT5C2, NT5M, NT5C, NT5C1B, 103822721, NT5C1A, 103826746; 5'-deoxynucleotidase: HDDC2; 5'-nucleotidase: NT5E.
* Deoxyadenosine => dAMP. ATP + Deoxyadenosine <=> ADP + dAMP (R02089, EC 2.7.1.76). Catalysed by deoxycitidine/deoxyadenosine/deoxyguanosine kinase: 103817288, DCK.
* Deoxyadenosine => Deoxyinosine. Deoxyadenosine + H2O <=> Deoxyinosine + Ammonia (R02556, EC 3.5.4.4). Catalysed by adenosine deaminase: ADA; adenosine deaminase CECR1: ADA2.
* Deoxyadenosine <=> Adenine. Deoxyadenosine + Orthophosphate <=> Adenine + 2-Deoxy-D-ribose 1-phosphate (R02557, EC 2.4.2.1). Catalysed by purine-nucleoside phosphorylase: PNP.

Modules complete in this genome:
* Adenine ribonucleotide biosynthesis, IMP => ADP,ATP (M00049)
* Guanine ribonucleotide biosynthesis, IMP => GDP,GTP (M00050)
* Pyrimidine ribonucleotide biosynthesis, UMP => UDP/UTP,CDP/CTP (M00052)
* Deoxyribonucleotide biosynthesis, ADP/GDP/CDP/UDP => dATP/dGTP/dCTP/dUTP (M00053)
* Pyrimidine deoxyribonucleotide biosynthesis, UDP => dTTP (M00938)
* Guanine ribonucleotide degradation, GMP => Urate (M00959)
* Adenine ribonucleotide degradation, AMP => Urate (M00958)
